Tyrosine metabolism - Enterobacter sp. AN-K1
KEGG pathway enk00350
Organism: Enterobacter sp. AN-K1 (Prokaryotes > Bacteria > Enterobacteria > Enterobacter)
Projected from a reference pathway through KEGG orthologs, so not all of it need apply to this organism.
Class: Metabolism > Amino acid metabolism

Homoprotocatechuate degradation, homoprotocatechuate => 2-oxohept-3-enedioate (module M00533, complete in this genome)
1) 3,4-Dihydroxyphenylacetate <=> 2-Hydroxy-5-carboxymethylmuconate semialdehyde. 3,4-Dihydroxyphenylacetate + Oxygen <=> 2-Hydroxy-5-carboxymethylmuconate semialdehyde (R03303, EC 1.13.11.15). Catalysed by 3,4-dihydroxyphenylacetate 2,3-dioxygenase: hpaD (LOC22_13800).
2) 2-Hydroxy-5-carboxymethylmuconate semialdehyde <=> 5-Carboxymethyl-2-hydroxymuconate. 2-Hydroxy-5-carboxymethylmuconate semialdehyde + NAD+ + H2O <=> 5-Carboxymethyl-2-hydroxymuconate + NADH + H+ (R04418, EC 1.2.1.60). Catalysed by 5-carboxymethyl-2-hydroxymuconic-semialdehyde dehydrogenase: hpaE (LOC22_13805).
3) 5-Carboxymethyl-2-hydroxymuconate <=> 5-Carboxy-2-oxohept-3-enedioate (R04379, EC 5.3.3.10). Catalysed by 5-carboxymethyl-2-hydroxymuconate isomerase: LOC22_13795.
4) 5-Carboxy-2-oxohept-3-enedioate => 2-Hydroxyhepta-2,4-dienedioate. 5-Carboxy-2-oxohept-3-enedioate <=> 2-Hydroxyhepta-2,4-dienedioate + CO2 (R04380, EC 4.1.1.68). Catalysed by 5-oxopent-3-ene-1,2,5-tricarboxylate decarboxylase / 2-hydroxyhepta-2,4-diene-1,7-dioate isomerase: LOC22_13810.
5) 2-Hydroxyhepta-2,4-dienedioate <=> 2-Oxohept-3-enedioate. 2-Oxohept-3-enedioate <=> 2-Hydroxyhepta-2,4-dienedioate (R04134, EC 5.3.3.-). Catalysed by 5-oxopent-3-ene-1,2,5-tricarboxylate decarboxylase / 2-hydroxyhepta-2,4-diene-1,7-dioate isomerase: LOC22_13810.

Further reactions
  L-Tyrosine <=> 3-(4-Hydroxyphenyl)pyruvate. L-Tyrosine + 2-Oxoglutarate <=> 3-(4-Hydroxyphenyl)pyruvate + L-Glutamate (R00734, EC 2.6.1.1, 2.6.1.57, 2.6.1.9). Catalysed by aspartate aminotransferase: LOC22_18305; histidinol-phosphate aminotransferase: hisC (LOC22_02450); aromatic-amino-acid transaminase: tyrB (LOC22_12405).
  3,4-Dihydroxyphenylacetaldehyde => 3,4-Dihydroxyphenylacetate. 3,4-Dihydroxyphenylacetaldehyde + NAD+ + H2O <=> 3,4-Dihydroxyphenylacetate + NADH + H+ (R03300, EC 1.2.1.39). Catalysed by phenylacetaldehyde dehydrogenase: LOC22_20670.
  Tyramine => 4-Hydroxyphenylacetaldehyde. Tyramine + H2O + Oxygen <=> 4-Hydroxyphenylacetaldehyde + Ammonia + Hydrogen peroxide (R02382, EC 1.4.3.21). Catalysed by primary-amine oxidase: tynA (LOC22_20685).
  4-Hydroxyphenylacetaldehyde <=> 4-Hydroxyphenylacetate. 4-Hydroxyphenylacetaldehyde + NAD+ + H2O <=> 4-Hydroxyphenylacetate + NADH + H+ (R02695, EC 1.2.1.39). Catalysed by phenylacetaldehyde dehydrogenase: LOC22_20670.
  4-Hydroxyphenylacetate => 3,4-Dihydroxyphenylacetate. 4-Hydroxyphenylacetate + Oxygen + NADH + H+ <=> 3,4-Dihydroxyphenylacetate + NAD+ + H2O (R02698, EC 1.14.14.9). Catalysed by 4-hydroxyphenylacetate 3-monooxygenase: hpaB (LOC22_13770); flavin reductase (NADH): LOC22_13765.
  2-Hydroxyhepta-2,4-dienedioate => 2,4-Dihydroxyhept-2-enedioate. 2-Hydroxyhepta-2,4-dienedioate + H2O <=> 2,4-Dihydroxyhept-2-enedioate (R06897, EC 4.2.1.-). Catalysed by 2-oxo-hept-3-ene-1,7-dioate hydratase: hpaH (LOC22_13790).
  2,4-Dihydroxyhept-2-enedioate => Succinate semialdehyde. Succinate semialdehyde + Pyruvate <=> 2,4-Dihydroxyhept-2-enedioate (R01647, EC 4.1.2.52). Catalysed by 4-hydroxy-2-oxoheptanedioate aldolase: LOC22_05475, hpaI (LOC22_13785).
  Succinate semialdehyde => Succinate. Succinate semialdehyde + NAD+ + H2O <=> Succinate + NADH + H+ (R00713, EC 1.2.1.16). Catalysed by succinate-semialdehyde dehydrogenase / glutarate-semialdehyde dehydrogenase: LOC22_08315, LOC22_13730.
  Succinate semialdehyde => Succinate. Succinate semialdehyde + NADP+ + H2O <=> Succinate + NADPH + H+ (R00714, EC 1.2.1.16, 1.2.1.79). Catalysed by succinate-semialdehyde dehydrogenase / glutarate-semialdehyde dehydrogenase: LOC22_08315, LOC22_13730.
  2-Oxohept-3-enedioate => 2,4-Dihydroxyhept-2-enedioate. 2-Oxohept-3-enedioate + H2O <=> 2,4-Dihydroxyhept-2-enedioate (R04132, EC 4.2.1.-). Catalysed by 2-oxo-hept-3-ene-1,7-dioate hydratase: hpaH.
  Dopamine => 3,4-Dihydroxyphenylacetaldehyde. Dopamine + H2O + Oxygen <=> 3,4-Dihydroxyphenylacetaldehyde + Ammonia + Hydrogen peroxide (R04300, EC 1.4.3.21). Catalysed by primary-amine oxidase: tynA.
  3-Hydroxyphenylacetate => 3,4-Dihydroxyphenylacetate. 3-Hydroxyphenylacetate + Oxygen + NADH + H+ <=> 3,4-Dihydroxyphenylacetate + NAD+ + H2O (R03299, EC 1.14.14.9). Catalysed by 4-hydroxyphenylacetate 3-monooxygenase: hpaB; flavin reductase (NADH): LOC22_13765.
  3,4-Dihydroxyphenylethyleneglycol <=> 3,4-Dihydroxymandelaldehyde. 3,4-Dihydroxyphenylethyleneglycol + NAD+ <=> 3,4-Dihydroxymandelaldehyde + NADH + H+ (R04880, EC 1.1.1.1). Catalysed by alcohol dehydrogenase: fucO (LOC22_10280); S-(hydroxymethyl)glutathione dehydrogenase / alcohol dehydrogenase: LOC22_20970; acetaldehyde dehydrogenase / alcohol dehydrogenase: adhE (LOC22_00550); alcohol dehydrogenase, propanol-preferring: adhP (LOC22_21565).

Modules complete in this genome
  Homoprotocatechuate degradation, homoprotocatechuate => 2-oxohept-3-enedioate (M00533)
